De Novo Triacylglycerol Biosynthesis TG(10:0/22:0/i-17:0) (SMP0101437, PW102477)

Organism: Mus musculus
Category: Metabolic

Description:
A triglyceride (TG, triacylglycerol, TAG, or triacylglyceride) is an ester derived from glycerol and three fatty acids. Triglycerides are the main constituents of body fat in humans and other animals, as well as vegetable fat. They are also present in the blood to enable the bidirectional transference of adipose fat and blood glucose from the liver, and are a major component of human skin oils (Wikipedia). De novo biosynthesis of triglycerides is also known as the phosphatidic acid pathway, and it is mainly associated with the liver and adipose tissue. All membrane-localized enzymes are coloured dark green in the image. First, dihydroxyacetone phosphate (or glycerone phosphate) from glycolysis is used by the cytosolic enzyme glycerol-3-phosphate dehydrogenase [NAD(+)] to synthesize sn-glycerol 3-phosphate. Second, the mitochondrial outer membrane enzyme glycerol-3-phosphate acyltransferase esterifies an acyl-group to the sn-1 position of sn-glycerol 3-phosphate to form 1-acyl-sn-glycerol 3-phosphate (lysophosphatidic acid or LPA). The next three steps are localized to the endoplasmic reticulum membrane. The enzyme 1-acyl-sn-glycerol-3-phosphate acyltransferase converts LPA into phosphatidic acid (1,2-diacyl-sn-glycerol 3-phosphate) by esterifying an acyl-group to the sn-2 position of the glycerol backbone. Next, magnesium-dependent phosphatidate phosphatase catalyzes the conversion of phosphatidic acid into diacylglycerol. Last, the enzyme diacylglycerol O-acyltransferase synthesizes triacylglycerol from diacylglycerol and a fatty acyl-CoA.

Proteins:
Diacylglycerol O-acyltransferase 1 (Dgat1, Q9Z2A7); Glycerol-3-phosphate acyltransferase 1, mitochondrial (Gpam, Q61586); Phosphatidate phosphatase LPIN1 (Lpin1, Q91ZP3); 1-acyl-sn-glycerol-3-phosphate acyltransferase beta (Agpat2, Q8K3K7); Glycerol-3-phosphate dehydrogenase [NAD(+)], cytoplasmic (Gpd1, P13707)

Metabolites:
Coenzyme A; DG(10:0/22:0/0:0); Decanoyl-CoA; Dihydroxyacetone phosphate; Docosanoyl-CoA; Glycerol 3-phosphate; Hydrogen Ion; Isoheptadecanoyl-CoA; LPA(10:0/0:0); NAD; NADH; PA(10:0/22:0); Phosphate; TG(10:0/22:0/i-17:0); Water

Steps:
1. NADH + Dihydroxyacetone phosphate + Hydrogen Ion => NAD + Glycerol 3-phosphate; catalyst: Glycerol-3-phosphate dehydrogenase [NAD(+)], cytoplasmic (Gpd1)
2. Decanoyl-CoA + Glycerol 3-phosphate => Coenzyme A + LPA(10:0/0:0); catalyst: Glycerol-3-phosphate acyltransferase 1, mitochondrial (Gpam)
3. Transport: LPA(10:0/0:0) [Mitochondrial Outer Membrane] => LPA(10:0/0:0) [Endoplasmic Reticulum Membrane]
4. LPA(10:0/0:0) + Docosanoyl-CoA => Coenzyme A + PA(10:0/22:0); catalyst: 1-acyl-sn-glycerol-3-phosphate acyltransferase beta (Agpat2)
5. Water + PA(10:0/22:0) => DG(10:0/22:0/0:0) + Phosphate; catalyst: Phosphatidate phosphatase LPIN1 (Lpin1)
6. Isoheptadecanoyl-CoA + DG(10:0/22:0/0:0) => Coenzyme A + TG(10:0/22:0/i-17:0); catalyst: Diacylglycerol O-acyltransferase 1 (Dgat1)

Linked pathways:
Glycolysis via Dihydroxyacetone phosphate